AGORA2 Streptococcus mutans 5SM3: Pentose phosphate pathway
Organism: Streptococcus mutans 5SM3
13 reactions and 14 genes.

- Sedoheptulose + ATP ⇌ Sedoheptulose 1-phosphate + ADP + H+ in the cytosol. ATP:Sedoheptulose 1-Phosphotransferase (EC 2.7.1.3), encoded by SMU50_RS08960.
- alpha-D-Ribose 1-phosphate ⇌ alpha-D-Ribose 5-phosphate in the cytosol. Phosphopentomutase (EC 5.4.2.-, 5.4.2.2, 5.4.2.7), encoded by SMU50_RS07225 or WP_002278904.1.
- ATP + alpha-D-Ribose 5-phosphate ⇌ AMP + H+ + 5-Phospho-alpha-D-ribose 1-diphosphate in the cytosol. Phosphoribosylpyrophosphate Synthetase (EC 2.7.6.1), encoded by SMU50_RS05020 or SMU50_RS03470.
- alpha-D-Ribose 5-phosphate ⇌ D-ribulose 5-phosphate(2-) in the cytosol. Ribose-5-Phosphate Isomerase (EC 5.3.1.6), encoded by 857142.3.422_39.peg.
- D-ribulose 5-phosphate(2-) ⇌ D-xylulose 5-phosphate(2-) in the cytosol. Ribulose 5-Phosphate 3-Epimerase (EC 5.1.3.1), encoded by (SMU50_RS09215 or WP_002270334.1) or (SMU50_RS05165 or WP_002264623.1).
- alpha-D-Ribose 5-phosphate + D-xylulose 5-phosphate(2-) ⇌ Glyceraldehyde 3-phosphate + Sedoheptulose 7-phosphate in the cytosol. Transketolase (EC 2.2.1.1), encoded by 857142.3.1653_42.peg.
- 2-deoxy-D-ribose 5-phosphate(2-) ⇌ Acetaldehyde + Glyceraldehyde 3-phosphate in the cytosol. 2-Deoxy-D-ribose-5-phosphate acetaldehyde-lyase (EC 4.1.2.4), encoded by SMU50_RS08975.
- D-Erythrose 4-phosphate + D-xylulose 5-phosphate(2-) ⇌ D-Fructose 6-phosphate + Glyceraldehyde 3-phosphate in the cytosol. Transketolase (EC 2.2.1.1), encoded by 857142.3.1653_42.peg.
- ATP + Sedoheptulose 7-phosphate → ADP + H+ + Sedoheptulose 1,7-bisphosphate in the cytosol. ATPSedoheptulose 7-phosphate 1-phosphotransferase (EC 2.7.1.11), encoded by SMU50_RS08690.
- Sedoheptulose 1,7-bisphosphate ⇌ Dihydroxyacetone phosphate + D-Erythrose 4-phosphate in the cytosol. Sedoheptulose 1,7-bisphosphate D-glyceraldehyde-3-phosphate-lyase (EC 4.1.2.13), encoded by SMU50_RS04145.
- NAD+ + xylitol ⇌ H+ + NADH + D-xylulose in the cytosol. Xylitol Dehydrogenase (D-Xyulose-Forming) (EC 1.1.1.9), no gene assigned.
- ATP + D-xylulose → ADP + H+ + D-xylulose 5-phosphate(2-) in the cytosol. Xylulokinase (EC 2.7.1.17), no gene assigned.
- 2-Deoxy-D-ribose 1-phosphate ⇌ 2-deoxy-D-ribose 5-phosphate(2-) in the cytosol. 2-Deoxy-D-Ribose 1-Phosphate 1, 5-Phosphomutase Ec:5.4.2.7, encoded by SMU50_RS07225 or WP_002278904.1.